A KEGG organism pathway
Organism: Sinorhizobium sp. RAC02 (Prokaryotes > Bacteria > Alphaproteobacteria > Sinorhizobium)
The steps and any description are KEGG's general ones. This genome's genes are matched to them by orthology.

Reaction sequence 1:
Step 1: Pyruvate + Thiamin diphosphate => 2-(alpha-Hydroxyethyl)thiamine diphosphate. Pyruvate + Thiamin diphosphate <=> 2-(alpha-Hydroxyethyl)thiamine diphosphate + CO2 (R00014, EC 1.2.4.1). Catalysed by pyruvate dehydrogenase E1 component subunit alpha: pdhA (BSY16_1058); pyruvate dehydrogenase E1 component subunit beta: BSY16_1059.
Step 2: 2-(alpha-Hydroxyethyl)thiamine diphosphate + Enzyme N6-(lipoyl)lysine <=> [Dihydrolipoyllysine-residue acetyltransferase] S-acetyldihydrolipoyllysine + Thiamin diphosphate (R03270, EC 1.2.4.1). Catalysed by pyruvate dehydrogenase E1 component subunit alpha: pdhA; pyruvate dehydrogenase E1 component subunit beta: BSY16_1059.
Step 3: [Dihydrolipoyllysine-residue acetyltransferase] S-acetyldihydrolipoyllysine <=> Acetyl-CoA + Enzyme N6-(dihydrolipoyl)lysine. Acetyl-CoA + Enzyme N6-(dihydrolipoyl)lysine <=> CoA + [Dihydrolipoyllysine-residue acetyltransferase] S-acetyldihydrolipoyllysine (R02569, EC 2.3.1.12). Catalysed by pyruvate dehydrogenase E2 component (dihydrolipoyllysine-residue acetyltransferase): BSY16_1060.
Alternative to steps 1-3: Pyruvate => Acetyl-CoA. Pyruvate + CoA + NAD+ <=> Acetyl-CoA + CO2 + NADH + H+ (R00209, EC 1.2.1.104). Catalysed by pyruvate dehydrogenase E1 component subunit alpha: pdhA; pyruvate dehydrogenase E1 component subunit beta: BSY16_1059; dihydrolipoyl dehydrogenase: lpdA (BSY16_3433), lpdA (BSY16_5673), lpdA (BSY16_5181), lpdA (BSY16_1062); pyruvate dehydrogenase E2 component (dihydrolipoyllysine-residue acetyltransferase): BSY16_1060.
Step 4: Enzyme N6-(dihydrolipoyl)lysine <=> Enzyme N6-(lipoyl)lysine. Enzyme N6-(dihydrolipoyl)lysine + NAD+ <=> Enzyme N6-(lipoyl)lysine + NADH + H+ (R07618, EC 1.8.1.4). Catalysed by dihydrolipoyl dehydrogenase: lpdA.

Reaction sequence 2:
Step 1: (S)-Malate <=> Pyruvate + CO2. (S)-Malate + NADP+ <=> Pyruvate + CO2 + NADPH + H+ (R00216, EC 1.1.1.40). Catalysed by malate dehydrogenase (oxaloacetate-decarboxylating)(NADP+): tme (BSY16_5905), dme (BSY16_901), tme (BSY16_2783).
Step 2: Pyruvate <=> Phosphoenolpyruvate. ATP + Pyruvate + Orthophosphate <=> AMP + Phosphoenolpyruvate + Diphosphate (R00206, EC 2.7.9.1). Catalysed by pyruvate, orthophosphate dikinase: ppdK (BSY16_2025).

Further reactions:
Acetyl-CoA <=> Acetyl phosphate. Acetyl-CoA + Orthophosphate <=> CoA + Acetyl phosphate (R00230, EC 2.3.1.8). Catalysed by phosphate acetyltransferase: pta (BSY16_5821).
Oxaloacetate <=> (S)-Malate. (S)-Malate + NAD+ <=> Oxaloacetate + NADH + H+ (R00342, EC 1.1.1.37). Catalysed by malate dehydrogenase: mdh (BSY16_3422).
Phosphoenolpyruvate => Pyruvate. ATP + Pyruvate <=> ADP + Phosphoenolpyruvate (R00200, EC 2.7.1.40). Catalysed by pyruvate kinase: pyk (BSY16_3888).
Acetate <=> Acetyl adenylate. ATP + Acetate <=> Diphosphate + Acetyl adenylate (R00316, EC 6.2.1.1). Catalysed by acetyl-CoA synthetase: acs (BSY16_3186), BSY16_3470.
Acetyl adenylate <=> Acetyl-CoA. Acetyl adenylate + CoA <=> AMP + Acetyl-CoA (R00236, EC 6.2.1.1). Catalysed by acetyl-CoA synthetase: acs, BSY16_3470.
Acetyl-CoA => Acetoacetyl-CoA. 2 Acetyl-CoA <=> CoA + Acetoacetyl-CoA (R00238, EC 2.3.1.9). Catalysed by acetyl-CoA C-acetyltransferase: BSY16_5678, phbA (BSY16_3379), BSY16_2088, BSY16_2680.
Acetyl-CoA => (S)-Malate. (S)-Malate + CoA <=> Acetyl-CoA + H2O + Glyoxylate (R00472, EC 2.3.3.9). Catalysed by malate synthase: glcB (BSY16_3108).
Pyruvate => Oxaloacetate. ATP + Pyruvate + HCO3- <=> ADP + Orthophosphate + Oxaloacetate (R00344, EC 6.4.1.1). Catalysed by pyruvate carboxylase: pyc (BSY16_3285).
Acetyl-CoA => Malonyl-CoA. ATP + Acetyl-CoA + HCO3- <=> ADP + Orthophosphate + Malonyl-CoA (R00742, EC 6.4.1.2). Catalysed by acetyl-CoA carboxylase, biotin carboxylase subunit: BSY16_5252, accC (BSY16_1485); acetyl-CoA carboxylase carboxyl transferase subunit alpha: accA (BSY16_3523); acetyl-CoA carboxylase carboxyl transferase subunit beta: accD (BSY16_3141); acetyl-CoA carboxylase biotin carboxyl carrier protein: accB (BSY16_1484), BSY16_5251; acetyl-CoA/propionyl-CoA/long-chain acyl-CoA carboxylase, biotin carboxylase, biotin carboxyl carrier protein: BSY16_5233.
Acetyl-CoA <=> Acetate. Acetyl-CoA + Propanoate <=> Acetate + Propanoyl-CoA (R00928, EC 2.8.3.1). Catalysed by propionate CoA-transferase: BSY16_3751.
Acetyl-CoA => alpha-Isopropylmalate. alpha-Isopropylmalate + CoA <=> Acetyl-CoA + 3-Methyl-2-oxobutanoic acid + H2O (R01213, EC 2.3.3.13). Catalysed by 2-isopropylmalate synthase: leuA (BSY16_311), BSY16_1741.
(R)-Lactate => Pyruvate. (R)-Lactate + 2 Ferricytochrome c <=> Pyruvate + 2 Ferrocytochrome c + 2 H+ (R00197, EC 1.1.2.4). Catalysed by D-lactate dehydrogenase (cytochrome): BSY16_694.
Oxaloacetate <=> Phosphoenolpyruvate. ATP + Oxaloacetate <=> ADP + Phosphoenolpyruvate + CO2 (R00341, EC 4.1.1.49). Catalysed by phosphoenolpyruvate carboxykinase (ATP): pckA (BSY16_3127).
Phosphoenolpyruvate => Pyruvate. Nucleoside triphosphate + Pyruvate <=> NDP + Phosphoenolpyruvate (R02320, EC 2.7.1.40). Catalysed by pyruvate kinase: pyk.
(S)-Malate <=> Fumarate. (S)-Malate <=> Fumarate + H2O (R01082, EC 4.2.1.2). Catalysed by fumarate hydratase, class II: fumC (BSY16_875).
(S)-Lactate => Pyruvate. (S)-Lactate + 2 Ferricytochrome c <=> Pyruvate + 2 Ferrocytochrome c + 2 H+ (R00196, EC 1.1.2.3). Catalysed by L-lactate dehydrogenase (cytochrome): BSY16_4880.
Acetaldehyde <=> Acetate. Acetaldehyde + NAD+ + H2O <=> Acetate + NADH + H+ (R00710, EC 1.2.1.3). Catalysed by aldehyde dehydrogenase (NAD+): BSY16_6181, BSY16_3599, BSY16_73, BSY16_5433.
Acetaldehyde <=> Acetate. Acetaldehyde + NADP+ + H2O <=> Acetate + NADPH + H+ (R00711, EC 1.2.1.-). Catalysed by aldehyde dehydrogenase: BSY16_362.
Ethanol <=> Acetaldehyde. Ethanol + NAD+ <=> Acetaldehyde + NADH + H+ (R00754, EC 1.1.1.1). Catalysed by alcohol dehydrogenase: BSY16_1935; S-(hydroxymethyl)glutathione dehydrogenase / alcohol dehydrogenase: BSY16_1304.
(R)-S-Lactoylglutathione => (R)-Lactate. (R)-S-Lactoylglutathione + H2O <=> Glutathione + (R)-Lactate (R01736, EC 3.1.2.6). Catalysed by hydroxyacylglutathione hydrolase: gloB (BSY16_3507), BSY16_384.
(R)-Lactaldehyde <=> Methylglyoxal. (R)-Lactaldehyde + NAD+ <=> Methylglyoxal + NADH + H+ (R02527, EC 1.1.1.79). Catalysed by glyoxylate/hydroxypyruvate reductase: BSY16_3020.
(R)-S-Lactoylglutathione <=> Methylglyoxal. (R)-S-Lactoylglutathione <=> Glutathione + Methylglyoxal (R02530, EC 4.4.1.5). Catalysed by lactoylglutathione lyase: BSY16_1244.
Ethanol <=> Acetaldehyde. Ethanol + 2 Ferricytochrome c <=> 2 Ferrocytochrome c + Acetaldehyde + 2 H+ (R05198, EC 1.1.2.8). Catalysed by alcohol dehydrogenase (cytochrome c): BSY16_5721.

Compounds on the reference map, across all species:
Pyruvate; Acetyl-CoA; Acetate; Oxaloacetate; Succinate; Formate; Thiamin diphosphate; Phosphoenolpyruvate; Malonyl-CoA; Acetaldehyde; Fumarate; (S)-Malate; (S)-Lactate; Acetyl phosphate; (R)-Lactate; Acetoacetyl-CoA; (S)-Lactaldehyde; Ethanol; Methylglyoxal; (R)-Lactaldehyde; (R)-2-Hydroxybutane-1,2,4-tricarboxylate; (R)-2-Ethylmalate; alpha-Isopropylmalate; Acetylenedicarboxylate; (R)-S-Lactoylglutathione; 2-Hydroxyethylenedicarboxylate; 2-(alpha-Hydroxyethyl)thiamine diphosphate; Acetyl adenylate; 2-Propylmalate; Enzyme N6-(lipoyl)lysine; Enzyme N6-(dihydrolipoyl)lysine; [Dihydrolipoyllysine-residue acetyltransferase] S-acetyldihydrolipoyllysine

The pathway described above: Pyruvate metabolism - Sinorhizobium sp. RAC02
KEGG pathway six00620
Class: Metabolism > Carbohydrate metabolism

Modules complete in this genome:
Pyruvate oxidation, pyruvate => acetyl-CoA (M00307)
CAM (Crassulacean acid metabolism), light (M00169)

Related pathways:
Glycolysis / Gluconeogenesis; Citrate cycle (TCA cycle); Fatty acid biosynthesis; Alanine, aspartate and glutamate metabolism; Glycine, serine and threonine metabolism; Valine, leucine and isoleucine biosynthesis; Lysine biosynthesis; Glyoxylate and dicarboxylate metabolism; Propanoate metabolism; Butanoate metabolism; Nicotinate and nicotinamide metabolism
